Path2Models BMID000000141407: Tropane, piperidine and pyridine alkaloid biosynthesis
Organism: Nitrosomonas europaea (strain ATCC 19718 / NBRC 14298)
3 reactions and 6 genes.
The model assigns no subsystems; reactions are grouped by the KEGG pathway of their KEGG reaction, so a group may be only a fragment of its pathway. Arrows are two-way because the pipeline did not curate directions.

reaction | equation | compartment | EC | gene rule | PMID
L-Phenylalanine:2-oxoglutarate aminotransferase | 2-oxoglutarate + L-phenylalanine <=> keto-phenylpyruvate + L-glutamate | intracellular | 2.6.1.1, 2.6.1.24, 2.6.1.42, 2.6.1.5, 2.6.1.57, 2.6.1.58, 2.6.1.60, 2.6.1.7, 2.6.1.9 | NE0336 or NE0647 or NE0786 or MetaCyc_GJNO_807_MONOMER | -
L-phenylalanine:pyruvate aminotransferase | pyruvate + L-phenylalanine <=> keto-phenylpyruvate + L-alanine zwitterion | intracellular | 2.6.1.58 | NE0336 or NE0647 or NE0786 | -
putrescine:putrescine 4-aminobutyltransferase (ammonia-forming) | NH4(+) + sym-homospermidinium(3+) <=> 2 putrescine | intracellular | 2.5.1.44 | NE1498 or MetaCyc_GJNO_1529_MONOMER | -

Genes: NE0336, NE0647, NE0786, MetaCyc_GJNO_807_MONOMER, NE1498, MetaCyc_GJNO_1529_MONOMER